One subsystem of H. sapiens Recon 1 (pascalaldo/bigg_models_data), a genome-scale metabolic model of Homo sapiens: 3 reactions and 9 genes.

- Butanoyl-CoA + FAD -> Crotonoyl-CoA + FADH2 in the mitochondria. acyl-CoA dehydrogenase (butanoyl-CoA), mitochondrial (EC 1.3.99.2), encoded by (ACADS) or (ACADM) or (ACAD8) or (ACAD9) or (ACAD10) or (ACADSB) or (ACAD11). PMID 2565344.
- Crotonoyl-CoA + H2O <-> (R)-3-Hydroxybutanoyl-CoA in the mitochondria. _3-hydroxybutyryl-CoA dehydratase, mitochondrial (EC 4.2.1.55), encoded by ECHDC2.
- (R)-3-Hydroxybutanoate + NAD+ <-> Acetoacetate + H+ + NADH in the mitochondria. (R)-3-Hydroxybutanoate:NAD+ oxidoreductase (EC 1.1.1.30), encoded by (BDH1) or (BDH1) or (BDH1). PMID 8679568, 1639787.

Genes: ECHDC2, ACADS, ACADM, ACAD8, ACAD9, ACAD10, ACADSB, ACAD11, BDH1

Subsystem: Butanoate Metabolism